# Metabolic pathways - Yersinia enterocolitica FORC_002 (part 2 of 9)
KEGG pathway yef01100
Organism: Yersinia enterocolitica FORC_002 (Prokaryotes > Bacteria > Enterobacteria > Yersinia)
Genes are placed on KEGG's reference pathway by orthology. The organism may not use every step.

## Citrate cycle (TCA cycle, Krebs cycle) (module M00009, complete in this genome)
7. Succinyl-CoA <=> Succinate. ATP + Succinate + CoA <=> ADP + Orthophosphate + Succinyl-CoA (R00405, EC 6.2.1.5). Catalysed by succinyl-CoA synthetase alpha subunit: FORC2_2921; succinyl-CoA synthetase beta subunit: FORC2_2922.
8. Succinate <=> Fumarate. Quinone + Succinate <=> Hydroquinone + Fumarate (R02164, EC 1.3.5.1). Catalysed by succinate dehydrogenase flavoprotein subunit: FORC2_2926; succinate dehydrogenase iron-sulfur subunit: FORC2_2925; succinate dehydrogenase cytochrome b subunit: FORC2_2928; succinate dehydrogenase membrane anchor subunit: FORC2_2927; succinate dehydrogenase flavoprotein subunit: FORC2_3720; succinate dehydrogenase iron-sulfur subunit: FORC2_3721; succinate dehydrogenase subunit C: FORC2_3722; succinate dehydrogenase subunit D: FORC2_3723.
9. Fumarate <=> (S)-Malate. (S)-Malate <=> Fumarate + H2O (R01082, EC 4.2.1.2). Catalysed by fumarate hydratase, class I: FORC2_0158, FORC2_3273; fumarate hydratase, class II: FORC2_2036.
10. (S)-Malate <=> Oxaloacetate. (S)-Malate + NAD+ <=> Oxaloacetate + NADH + H+ (R00342, EC 1.1.1.37). Catalysed by malate dehydrogenase: FORC2_3672.

## Valine/isoleucine biosynthesis, pyruvate => valine / 2-oxobutanoate => isoleucine (module M00019, complete in this genome)
1. Pyruvate <=> (S)-2-Acetolactate. (S)-2-Acetolactate + CO2 <=> 2 Pyruvate (R00226, EC 2.2.1.6). Catalysed by acetolactate synthase I/II/III large subunit: FORC2_0179, FORC2_2081, FORC2_3438, FORC2_3951; acetolactate synthase I/III small subunit: FORC2_2082, FORC2_3437; acetolactate synthase II small subunit: FORC2_3950.
2. (S)-2-Acetolactate <=> 3-Hydroxy-3-methyl-2-oxobutanoic acid (R05071, EC 1.1.1.86). Catalysed by ketol-acid reductoisomerase: FORC2_3944.
3. 3-Hydroxy-3-methyl-2-oxobutanoic acid => (R)-2,3-Dihydroxy-3-methylbutanoate. (R)-2,3-Dihydroxy-3-methylbutanoate + NADP+ <=> 3-Hydroxy-3-methyl-2-oxobutanoic acid + NADPH + H+ (R04440, EC 1.1.1.86). Catalysed by ketol-acid reductoisomerase: FORC2_3944.
* Alternative to steps 2-3: (S)-2-Acetolactate => (R)-2,3-Dihydroxy-3-methylbutanoate. (R)-2,3-Dihydroxy-3-methylbutanoate + NADP+ <=> (S)-2-Acetolactate + NADPH + H+ (R04439, EC 1.1.1.86). Catalysed by ketol-acid reductoisomerase: FORC2_3944.
4. (R)-2,3-Dihydroxy-3-methylbutanoate <=> 3-Methyl-2-oxobutanoic acid. (R)-2,3-Dihydroxy-3-methylbutanoate <=> 3-Methyl-2-oxobutanoic acid + H2O (R04441, EC 4.2.1.9). Catalysed by dihydroxy-acid dehydratase: FORC2_3948.
5. 3-Methyl-2-oxobutanoic acid <=> L-Valine. L-Valine + 2-Oxoglutarate <=> 3-Methyl-2-oxobutanoic acid + L-Glutamate (R01214, EC 2.6.1.42). Catalysed by branched-chain amino acid aminotransferase: FORC2_3949.
6. New starting compound: 2-Oxobutanoate <=> (S)-2-Aceto-2-hydroxybutanoate. Pyruvate + 2-Oxobutanoate <=> (S)-2-Aceto-2-hydroxybutanoate + CO2 (R08648, EC 2.2.1.6). Catalysed by acetolactate synthase I/II/III large subunit: FORC2_0179, FORC2_2081, FORC2_3438, FORC2_3951; acetolactate synthase I/III small subunit: FORC2_2082, FORC2_3437; acetolactate synthase II small subunit: FORC2_3950.
7. (S)-2-Aceto-2-hydroxybutanoate <=> (R)-3-Hydroxy-3-methyl-2-oxopentanoate (R05069, EC 1.1.1.86). Catalysed by ketol-acid reductoisomerase: FORC2_3944.
8. (R)-3-Hydroxy-3-methyl-2-oxopentanoate => (R)-2,3-Dihydroxy-3-methylpentanoate. (R)-2,3-Dihydroxy-3-methylpentanoate + NADP+ <=> (R)-3-Hydroxy-3-methyl-2-oxopentanoate + NADPH + H+ (R05068, EC 1.1.1.86). Catalysed by ketol-acid reductoisomerase: FORC2_3944.
9. (R)-2,3-Dihydroxy-3-methylpentanoate <=> (S)-3-Methyl-2-oxopentanoic acid. (R)-2,3-Dihydroxy-3-methylpentanoate <=> (S)-3-Methyl-2-oxopentanoic acid + H2O (R05070, EC 4.2.1.9). Catalysed by dihydroxy-acid dehydratase: FORC2_3948.
10. (S)-3-Methyl-2-oxopentanoic acid <=> L-Isoleucine. L-Isoleucine + 2-Oxoglutarate <=> (S)-3-Methyl-2-oxopentanoic acid + L-Glutamate (R02199, EC 2.6.1.42). Catalysed by branched-chain amino acid aminotransferase: FORC2_3949.

## Methionine salvage pathway (module M00034, complete in this genome)
1. L-Methionine <=> S-Adenosyl-L-methionine. Orthophosphate + Diphosphate + S-Adenosyl-L-methionine <=> ATP + L-Methionine + H2O (R00177, EC 2.5.1.6). Catalysed by S-adenosylmethionine synthetase: FORC2_0722.
2. S-Adenosyl-L-methionine <=> S-Adenosylmethioninamine. S-Adenosyl-L-methionine + H+ <=> S-Adenosylmethioninamine + CO2 (R00178, EC 4.1.1.50). Catalysed by S-adenosylmethionine decarboxylase: FORC2_3389.
3. S-Adenosylmethioninamine <=> 5'-Methylthioadenosine. S-Adenosylmethioninamine + Putrescine <=> 5'-Methylthioadenosine + Spermidine (R01920, EC 2.5.1.16). Catalysed by spermidine synthase: FORC2_3388.
4. 5'-Methylthioadenosine <=> 5-Methylthio-D-ribose. 5'-Methylthioadenosine + H2O <=> Adenine + 5-Methylthio-D-ribose (R01401, EC 3.2.2.9). Catalysed by adenosylhomocysteine nucleosidase: FORC2_3360.
5. 5-Methylthio-D-ribose <=> S-Methyl-5-thio-D-ribose 1-phosphate. ATP + 5-Methylthio-D-ribose <=> ADP + S-Methyl-5-thio-D-ribose 1-phosphate (R04143, EC 2.7.1.100). Catalysed by 5-methylthioribose kinase: FORC2_3184.
* Alternative to steps 4-5: 5'-Methylthioadenosine <=> S-Methyl-5-thio-D-ribose 1-phosphate. 5'-Methylthioadenosine + Orthophosphate <=> Adenine + S-Methyl-5-thio-D-ribose 1-phosphate (R01402, EC 2.4.2.28). Catalysed by purine-nucleoside/S-methyl-5'-thioadenosine phosphorylase / adenosine deaminase: FORC2_3216.
6. S-Methyl-5-thio-D-ribose 1-phosphate <=> S-Methyl-5-thio-D-ribulose 1-phosphate (R04420, EC 5.3.1.23). Catalysed by methylthioribose-1-phosphate isomerase: FORC2_3185.
7. S-Methyl-5-thio-D-ribulose 1-phosphate <=> 2,3-Diketo-5-methylthiopentyl-1-phosphate. S-Methyl-5-thio-D-ribulose 1-phosphate <=> 2,3-Diketo-5-methylthiopentyl-1-phosphate + H2O (R07392, EC 4.2.1.109). Catalysed by methylthioribulose-1-phosphate dehydratase: FORC2_3188.
8. 2,3-Diketo-5-methylthiopentyl-1-phosphate <=> 2-Hydroxy-3-keto-5-methylthiopentenyl-1-phosphate. Reaction R07393. No gene is listed for this step.
9. 2-Hydroxy-3-keto-5-methylthiopentenyl-1-phosphate <=> 1,2-Dihydroxy-5-(methylthio)pent-1-en-3-one. Reaction R07394. No gene is listed for this step.
* Alternative to steps 8-9: 2,3-Diketo-5-methylthiopentyl-1-phosphate <=> 1,2-Dihydroxy-5-(methylthio)pent-1-en-3-one. 2,3-Diketo-5-methylthiopentyl-1-phosphate + H2O <=> 1,2-Dihydroxy-5-(methylthio)pent-1-en-3-one + Orthophosphate (R07395, EC 3.1.3.77). Catalysed by enolase-phosphatase E1: FORC2_3187.
10. 1,2-Dihydroxy-5-(methylthio)pent-1-en-3-one <=> 4-Methylthio-2-oxobutanoic acid. 1,2-Dihydroxy-5-(methylthio)pent-1-en-3-one + Oxygen <=> 4-Methylthio-2-oxobutanoic acid + Formate (R07364, EC 1.13.11.54). Catalysed by 1,2-dihydroxy-3-keto-5-methylthiopentene dioxygenase: FORC2_3186.
11. 4-Methylthio-2-oxobutanoic acid <=> L-Methionine. 4-Methylthio-2-oxobutanoic acid + L-Glutamate <=> L-Methionine + 2-Oxoglutarate (R07396, EC 2.6.1.57). Catalysed by aromatic-amino-acid transaminase: FORC2_0342.

## Heme biosynthesis, plants and bacteria, glutamate => heme (module M00121, complete in this genome)
1. L-Glutamate <=> L-Glutamyl-tRNA(Glu). tRNA(Glu) + L-Glutamate + ATP <=> L-Glutamyl-tRNA(Glu) + Diphosphate + AMP (R05578, EC 6.1.1.17). Catalysed by glutamyl-tRNA synthetase: FORC2_1237.
2. L-Glutamyl-tRNA(Glu) <=> (S)-4-Amino-5-oxopentanoate. L-Glutamyl-tRNA(Glu) + NADPH + H+ <=> (S)-4-Amino-5-oxopentanoate + tRNA(Glu) + NADP+ (R04109, EC 1.2.1.70). Catalysed by glutamyl-tRNA reductase: FORC2_1835.
3. (S)-4-Amino-5-oxopentanoate <=> 5-Aminolevulinate. 5-Aminolevulinate <=> (S)-4-Amino-5-oxopentanoate (R02272, EC 5.4.3.8). Catalysed by glutamate-1-semialdehyde 2,1-aminomutase: FORC2_3365.
4. 5-Aminolevulinate <=> Porphobilinogen. 2 5-Aminolevulinate <=> Porphobilinogen + 2 H2O (R00036, EC 4.2.1.24). Catalysed by porphobilinogen synthase: FORC2_3840.
5. Porphobilinogen <=> Hydroxymethylbilane. 4 Porphobilinogen + H2O <=> Hydroxymethylbilane + 4 Ammonia (R00084, EC 2.5.1.61). Catalysed by hydroxymethylbilane synthase: FORC2_3913.
6. Hydroxymethylbilane <=> Uroporphyrinogen III. Hydroxymethylbilane <=> Uroporphyrinogen III + H2O (R03165, EC 4.2.1.75). Catalysed by uroporphyrinogen-III synthase: FORC2_3914.
7. Uroporphyrinogen III <=> Coproporphyrinogen III. Uroporphyrinogen III <=> Coproporphyrinogen III + 4 CO2 (R03197, EC 4.1.1.37). Catalysed by uroporphyrinogen decarboxylase: FORC2_3808.
8. Coproporphyrinogen III <=> Protoporphyrinogen IX. Coproporphyrinogen III + Oxygen <=> Protoporphyrinogen IX + 2 CO2 + 2 H2O (R03220, EC 1.3.3.3). Catalysed by coproporphyrinogen III oxidase: FORC2_1205. Alternatively: Coproporphyrinogen III + 2 S-Adenosyl-L-methionine <=> Protoporphyrinogen IX + 2 CO2 + 2 L-Methionine + 2 5'-Deoxyadenosine (R06895, EC 1.3.98.3). Catalysed by oxygen-independent coproporphyrinogen III oxidase: FORC2_4070.
9. Protoporphyrinogen IX <=> Protoporphyrin. Protoporphyrinogen IX + 3 Quinone <=> Protoporphyrin + 3 Hydroquinone (R09489, EC 1.3.5.3). Catalysed by menaquinone-dependent protoporphyrinogen oxidase: FORC2_3831.
10. Protoporphyrin <=> Heme. Protoporphyrin + Fe2+ <=> Heme + 2 H+ (R00310, EC 4.98.1.1). Catalysed by protoporphyrin/coproporphyrin ferrochelatase: FORC2_3050.

## Histidine biosynthesis, PRPP => histidine (module M00026, complete in this genome)
1. 5-Phospho-alpha-D-ribose 1-diphosphate <=> 1-(5-Phospho-D-ribosyl)-ATP. 1-(5-Phospho-D-ribosyl)-ATP + Diphosphate <=> ATP + 5-Phospho-alpha-D-ribose 1-diphosphate (R01071, EC 2.4.2.17). Catalysed by ATP phosphoribosyltransferase: FORC2_2748.
2. 1-(5-Phospho-D-ribosyl)-ATP <=> Phosphoribosyl-AMP. 1-(5-Phospho-D-ribosyl)-ATP + H2O <=> Phosphoribosyl-AMP + Diphosphate (R04035, EC 3.6.1.31). Catalysed by phosphoribosyl-AMP cyclohydrolase / phosphoribosyl-ATP pyrophosphohydrolase: FORC2_2755.
3. Phosphoribosyl-AMP <=> 5-(5-Phospho-D-ribosylaminoformimino)-1-(5-phosphoribosyl)-imidazole-4-carboxamide. Phosphoribosyl-AMP + H2O <=> 5-(5-Phospho-D-ribosylaminoformimino)-1-(5-phosphoribosyl)-imidazole-4-carboxamide (R04037, EC 3.5.4.19). Catalysed by phosphoribosyl-AMP cyclohydrolase / phosphoribosyl-ATP pyrophosphohydrolase: FORC2_2755.
4. 5-(5-Phospho-D-ribosylaminoformimino)-1-(5-phosphoribosyl)-imidazole-4-carboxamide <=> N-(5'-Phospho-D-1'-ribulosylformimino)-5-amino-1-(5''-phospho-D-ribosyl)-4-imidazolecarboxamide (R04640, EC 5.3.1.16). Catalysed by phosphoribosylformimino-5-aminoimidazole carboxamide ribotide isomerase: FORC2_2753.
5. N-(5'-Phospho-D-1'-ribulosylformimino)-5-amino-1-(5''-phospho-D-ribosyl)-4-imidazolecarboxamide <=> D-erythro-1-(Imidazol-4-yl)glycerol 3-phosphate. N-(5'-Phospho-D-1'-ribulosylformimino)-5-amino-1-(5''-phospho-D-ribosyl)-4-imidazolecarboxamide + L-Glutamine <=> D-erythro-1-(Imidazol-4-yl)glycerol 3-phosphate + 1-(5'-Phosphoribosyl)-5-amino-4-imidazolecarboxamide + L-Glutamate (R04558, EC 4.3.2.10). Catalysed by imidazole glycerol-phosphate synthase subunit HisF: FORC2_2754; imidazole glycerol-phosphate synthase subunit HisH: FORC2_2752.
6. D-erythro-1-(Imidazol-4-yl)glycerol 3-phosphate <=> 3-(Imidazol-4-yl)-2-oxopropyl phosphate. D-erythro-1-(Imidazol-4-yl)glycerol 3-phosphate <=> 3-(Imidazol-4-yl)-2-oxopropyl phosphate + H2O (R03457, EC 4.2.1.19). Catalysed by imidazoleglycerol-phosphate dehydratase / histidinol-phosphatase: FORC2_2751.
7. 3-(Imidazol-4-yl)-2-oxopropyl phosphate <=> L-Histidinol phosphate. L-Histidinol phosphate + 2-Oxoglutarate <=> 3-(Imidazol-4-yl)-2-oxopropyl phosphate + L-Glutamate (R03243, EC 2.6.1.9). Catalysed by histidinol-phosphate aminotransferase: FORC2_2750.
8. L-Histidinol phosphate <=> L-Histidinol. L-Histidinol phosphate + H2O <=> L-Histidinol + Orthophosphate (R03013, EC 3.1.3.15). Catalysed by imidazoleglycerol-phosphate dehydratase / histidinol-phosphatase: FORC2_2751; histidinol-phosphatase: FORC2_1501.
9. L-Histidinol <=> L-Histidinal. L-Histidinol + NAD+ <=> L-Histidinal + NADH + H+ (R03012, EC 1.1.1.23). Catalysed by histidinol dehydrogenase: FORC2_2749.
10. L-Histidinal <=> L-Histidine. L-Histidinal + H2O + NAD+ <=> L-Histidine + NADH + H+ (R01163, EC 1.1.1.23). Catalysed by histidinol dehydrogenase: FORC2_2749.

## KDO2-lipid A biosynthesis, Raetz pathway, LpxL-LpxM type (module M00060, complete in this genome)
1. UDP-N-acetyl-alpha-D-glucosamine <=> UDP-3-O-(3-hydroxytetradecanoyl)-N-acetylglucosamine. (3R)-3-Hydroxytetradecanoyl-[acyl-carrier protein] + UDP-N-acetyl-alpha-D-glucosamine <=> Acyl-carrier protein + UDP-3-O-(3-hydroxytetradecanoyl)-N-acetylglucosamine (R04567, EC 2.3.1.129). Catalysed by UDP-N-acetylglucosamine acyltransferase: FORC2_0878, FORC2_1898.
2. UDP-3-O-(3-hydroxytetradecanoyl)-N-acetylglucosamine <=> UDP-3-O-(3-hydroxytetradecanoyl)-D-glucosamine. UDP-3-O-(3-hydroxytetradecanoyl)-N-acetylglucosamine + H2O <=> UDP-3-O-(3-hydroxytetradecanoyl)-D-glucosamine + Acetate (R04587, EC 3.5.1.108). Catalysed by UDP-3-O-[3-hydroxymyristoyl] N-acetylglucosamine deacetylase: FORC2_3419.
3. UDP-3-O-(3-hydroxytetradecanoyl)-D-glucosamine <=> UDP-2,3-bis(3-hydroxytetradecanoyl)glucosamine. UDP-3-O-(3-hydroxytetradecanoyl)-D-glucosamine + (3R)-3-Hydroxytetradecanoyl-[acyl-carrier protein] <=> UDP-2,3-bis(3-hydroxytetradecanoyl)glucosamine + Acyl-carrier protein (R04550, EC 2.3.1.191). Catalysed by UDP-3-O-[3-hydroxymyristoyl] glucosamine N-acyltransferase: FORC2_0876.
4. UDP-2,3-bis(3-hydroxytetradecanoyl)glucosamine <=> Lipid X. UDP-2,3-bis(3-hydroxytetradecanoyl)glucosamine + H2O <=> UMP + Lipid X (R04549, EC 3.6.1.54). Catalysed by UDP-2,3-diacylglucosamine hydrolase: FORC2_3023.
5. UDP-2,3-bis(3-hydroxytetradecanoyl)glucosamine + Lipid X <=> Lipid A disaccharide. UDP-2,3-bis(3-hydroxytetradecanoyl)glucosamine + Lipid X <=> UDP + Lipid A disaccharide (R04606, EC 2.4.1.182). Catalysed by lipid-A-disaccharide synthase: FORC2_0879.
6. Lipid A disaccharide <=> 2,3,2'3'-Tetrakis(3-hydroxytetradecanoyl)-D-glucosaminyl-1,6-beta-D-glucosamine 1,4'-bisphosphate. ATP + Lipid A disaccharide <=> ADP + 2,3,2'3'-Tetrakis(3-hydroxytetradecanoyl)-D-glucosaminyl-1,6-beta-D-glucosamine 1,4'-bisphosphate (R04657, EC 2.7.1.130). Catalysed by tetraacyldisaccharide 4'-kinase: FORC2_1573.
7. 2,3,2'3'-Tetrakis(3-hydroxytetradecanoyl)-D-glucosaminyl-1,6-beta-D-glucosamine 1,4'-bisphosphate <=> 3-Deoxy-D-manno-octulosonyl-lipid IV(A). 2,3,2'3'-Tetrakis(3-hydroxytetradecanoyl)-D-glucosaminyl-1,6-beta-D-glucosamine 1,4'-bisphosphate + CMP-3-deoxy-D-manno-octulosonate <=> 3-Deoxy-D-manno-octulosonyl-lipid IV(A) + CMP (R04658, EC 2.4.99.12). Catalysed by 3-deoxy-D-manno-octulosonic-acid transferase: FORC2_4029.
8. 3-Deoxy-D-manno-octulosonyl-lipid IV(A) <=> KDO2-lipid IVA. 3-Deoxy-D-manno-octulosonyl-lipid IV(A) + CMP-3-deoxy-D-manno-octulosonate <=> KDO2-lipid IVA + CMP (R05074, EC 2.4.99.13). Catalysed by 3-deoxy-D-manno-octulosonic-acid transferase: FORC2_4029.
9. KDO2-lipid IVA <=> Lauroyl-KDO2-lipid IV(A). Dodecanoyl-[acyl-carrier protein] + KDO2-lipid IVA <=> Lauroyl-KDO2-lipid IV(A) + Acyl-carrier protein (R05146, EC 2.3.1.241). Catalysed by Kdo2-lipid IVA lauroyltransferase/acyltransferase: FORC2_1644.
10. Lauroyl-KDO2-lipid IV(A) <=> KDO2-lipid A. Tetradecanoyl-[acp] + Lauroyl-KDO2-lipid IV(A) <=> KDO2-lipid A + Acyl-carrier protein (R05075, EC 2.3.1.243). Catalysed by lauroyl-Kdo2-lipid IVA myristoyltransferase: FORC2_1876.

## Glycolysis (Embden-Meyerhof pathway), glucose => pyruvate (module M00001, complete in this genome)
1. alpha-D-Glucose <=> alpha-D-Glucose 6-phosphate. ATP + alpha-D-Glucose <=> ADP + alpha-D-Glucose 6-phosphate (R01786, EC 2.7.1.2). Catalysed by glucokinase: FORC2_1245.
2. alpha-D-Glucose 6-phosphate <=> D-Fructose 6-phosphate. Reaction R13199 (FORC2_0321), as in step 9 of module M00004.
3. D-Fructose 6-phosphate <=> D-Fructose 1,6-bisphosphate. ATP + D-Fructose 6-phosphate <=> ADP + D-Fructose 1,6-bisphosphate (R00756, EC 2.7.1.11). Catalysed by 6-phosphofructokinase 1: FORC2_4009.
4. D-Fructose 1,6-bisphosphate <=> Glycerone phosphate + D-Glyceraldehyde 3-phosphate (R01068, EC 4.1.2.13). Catalysed by fructose-bisphosphate aldolase, class II: FORC2_0729.
5. Glycerone phosphate <=> D-Glyceraldehyde 3-phosphate. D-Glyceraldehyde 3-phosphate <=> Glycerone phosphate (R01015, EC 5.3.1.1). Catalysed by triosephosphate isomerase (TIM): FORC2_4006.
6. D-Glyceraldehyde 3-phosphate <=> 3-Phospho-D-glyceroyl phosphate. D-Glyceraldehyde 3-phosphate + Orthophosphate + NAD+ <=> 3-Phospho-D-glyceroyl phosphate + NADH + H+ (R01061, EC 1.2.1.12). Catalysed by glyceraldehyde 3-phosphate dehydrogenase (phosphorylating): FORC2_1303, FORC2_1915.
7. 3-Phospho-D-glyceroyl phosphate <=> 3-Phospho-D-glycerate. ATP + 3-Phospho-D-glycerate <=> ADP + 3-Phospho-D-glyceroyl phosphate (R01512, EC 2.7.2.3). Catalysed by phosphoglycerate kinase: FORC2_0728.
8. 3-Phospho-D-glycerate <=> 2-Phospho-D-glycerate. 2-Phospho-D-glycerate <=> 3-Phospho-D-glycerate (R01518, EC 5.4.2.11, 5.4.2.12). Catalysed by 2,3-bisphosphoglycerate-dependent phosphoglycerate mutase: FORC2_2904; 2,3-bisphosphoglycerate-independent phosphoglycerate mutase: FORC2_4021; 2,3-bisphosphoglycerate-dependent phosphoglycerate mutase: FORC2_3500.
9. 2-Phospho-D-glycerate <=> Phosphoenolpyruvate. 2-Phospho-D-glycerate <=> Phosphoenolpyruvate + H2O (R00658, EC 4.2.1.11). Catalysed by enolase 1/2/3: FORC2_3352.
10. Phosphoenolpyruvate <=> Pyruvate. ATP + Pyruvate <=> ADP + Phosphoenolpyruvate (R00200, EC 2.7.1.40). Catalysed by pyruvate kinase: FORC2_1877, FORC2_2187.

## Lysine biosynthesis, succinyl-DAP pathway, aspartate => lysine (module M00016, complete in this genome)
1. L-Aspartate <=> 4-Phospho-L-aspartate. ATP + L-Aspartate <=> ADP + 4-Phospho-L-aspartate (R00480, EC 2.7.2.4). Catalysed by aspartate kinase: FORC2_0320; bifunctional aspartokinase / homoserine dehydrogenase 1: FORC2_3495; bifunctional aspartokinase / homoserine dehydrogenase 2: FORC2_3986.
2. 4-Phospho-L-aspartate <=> L-Aspartate 4-semialdehyde. L-Aspartate 4-semialdehyde + Orthophosphate + NADP+ <=> 4-Phospho-L-aspartate + NADPH + H+ (R02291, EC 1.2.1.11). Catalysed by aspartate-semialdehyde dehydrogenase: FORC2_0178.
3. L-Aspartate 4-semialdehyde <=> (2S,4S)-4-Hydroxy-2,3,4,5-tetrahydrodipicolinate. L-Aspartate 4-semialdehyde + Pyruvate <=> (2S,4S)-4-Hydroxy-2,3,4,5-tetrahydrodipicolinate + H2O (R10147, EC 4.3.3.7). Catalysed by 4-hydroxy-tetrahydrodipicolinate synthase: FORC2_1148.
4. (2S,4S)-4-Hydroxy-2,3,4,5-tetrahydrodipicolinate <=> 2,3,4,5-Tetrahydrodipicolinate. 2,3,4,5-Tetrahydrodipicolinate + NAD+ + H2O <=> (2S,4S)-4-Hydroxy-2,3,4,5-tetrahydrodipicolinate + NADH + H+ (R04198, EC 1.17.1.8). Catalysed by 4-hydroxy-tetrahydrodipicolinate reductase: FORC2_3476. Alternatively: 2,3,4,5-Tetrahydrodipicolinate + NADP+ + H2O <=> (2S,4S)-4-Hydroxy-2,3,4,5-tetrahydrodipicolinate + NADPH + H+ (R04199, EC 1.17.1.8). Catalysed by 4-hydroxy-tetrahydrodipicolinate reductase: FORC2_3476.
5. 2,3,4,5-Tetrahydrodipicolinate <=> N-Succinyl-2-L-amino-6-oxoheptanedioate. Succinyl-CoA + 2,3,4,5-Tetrahydrodipicolinate + H2O <=> CoA + N-Succinyl-2-L-amino-6-oxoheptanedioate (R04365, EC 2.3.1.117). Catalysed by 2,3,4,5-tetrahydropyridine-2,6-dicarboxylate N-succinyltransferase: FORC2_0862.
6. N-Succinyl-2-L-amino-6-oxoheptanedioate <=> N-Succinyl-LL-2,6-diaminoheptanedioate. N-Succinyl-LL-2,6-diaminoheptanedioate + 2-Oxoglutarate <=> N-Succinyl-2-L-amino-6-oxoheptanedioate + L-Glutamate (R04475, EC 2.6.1.17). Catalysed by acetylornithine/N-succinyldiaminopimelate aminotransferase: FORC2_0237.
7. N-Succinyl-LL-2,6-diaminoheptanedioate <=> LL-2,6-Diaminoheptanedioate. N-Succinyl-LL-2,6-diaminoheptanedioate + H2O <=> Succinate + LL-2,6-Diaminoheptanedioate (R02734, EC 3.5.1.18). Catalysed by succinyl-diaminopimelate desuccinylase: FORC2_1157.
8. LL-2,6-Diaminoheptanedioate <=> meso-2,6-Diaminoheptanedioate (R02735, EC 5.1.1.7). Catalysed by diaminopimelate epimerase: FORC2_3909.
9. meso-2,6-Diaminoheptanedioate <=> L-Lysine. meso-2,6-Diaminoheptanedioate <=> L-Lysine + CO2 (R00451, EC 4.1.1.20). Catalysed by diaminopimelate decarboxylase: FORC2_0823.

## Methionine biosynthesis, aspartate => homoserine => methionine (module M00017, complete in this genome)
1. L-Aspartate <=> 4-Phospho-L-aspartate. Reaction R00480 (FORC2_0320, FORC2_3495, FORC2_3986), as in step 1 of module M00016.
2. 4-Phospho-L-aspartate <=> L-Aspartate 4-semialdehyde. Reaction R02291 (FORC2_0178), as in step 2 of module M00016.
3. L-Aspartate 4-semialdehyde <=> L-Homoserine. L-Homoserine + NAD+ <=> L-Aspartate 4-semialdehyde + NADH + H+ (R01773, EC 1.1.1.3). Catalysed by bifunctional aspartokinase / homoserine dehydrogenase 1: FORC2_3495; bifunctional aspartokinase / homoserine dehydrogenase 2: FORC2_3986. Alternatively: L-Homoserine + NADP+ <=> L-Aspartate 4-semialdehyde + NADPH + H+ (R01775, EC 1.1.1.3). Catalysed by bifunctional aspartokinase / homoserine dehydrogenase 1: FORC2_3495; bifunctional aspartokinase / homoserine dehydrogenase 2: FORC2_3986.
4. L-Homoserine <=> O-Succinyl-L-homoserine. Succinyl-CoA + L-Homoserine <=> CoA + O-Succinyl-L-homoserine (R01777, EC 2.3.1.46). Catalysed by homoserine O-succinyltransferase/O-acetyltransferase: FORC2_0311.
5. O-Succinyl-L-homoserine <=> L-Cystathionine. O-Succinyl-L-homoserine + L-Cysteine <=> L-Cystathionine + Succinate (R03260, EC 2.5.1.48). Catalysed by cystathionine gamma-synthase: FORC2_3987.
6. From the product of step 3: L-Homoserine <=> O-Phospho-L-homoserine. ATP + L-Homoserine <=> ADP + O-Phospho-L-homoserine (R01771, EC 2.7.1.39). Catalysed by homoserine kinase: FORC2_3494.
7. O-Phospho-L-homoserine <=> L-Cystathionine. Reaction R13363. No gene is listed for this step.
8. L-Cystathionine <=> L-Homocysteine. L-Cystathionine + H2O <=> L-Homocysteine + Ammonia + Pyruvate (R01286, EC 4.4.1.13). Catalysed by cysteine-S-conjugate beta-lyase: FORC2_0606; cysteine-S-conjugate beta-lyase: FORC2_2030.
9. L-Homocysteine <=> L-Methionine. 5-Methyltetrahydrofolate + L-Homocysteine <=> Tetrahydrofolate + L-Methionine (R00946, EC 2.1.1.13). Catalysed by 5-methyltetrahydrofolate--homocysteine methyltransferase: FORC2_0316. Alternatively: 5-Methyltetrahydropteroyltri-L-glutamate + L-Homocysteine <=> Tetrahydropteroyltri-L-glutamate + L-Methionine (R04405, EC 2.1.1.14). Catalysed by 5-methyltetrahydropteroyltriglutamate--homocysteine methyltransferase: FORC2_3854.

## Cobalamin biosynthesis, cobyrinate a,c-diamide => cobalamin (module M00122, complete in this genome)
1. Cob(II)yrinate a,c diamide <=> Adenosyl cobyrinate a,c diamide. 2 ATP + 2 Cob(II)yrinate a,c diamide + [Reduced NADPH---hemoprotein reductase] <=> 2 Triphosphate + 2 Adenosyl cobyrinate a,c diamide + [Oxidized NADPH---hemoprotein reductase] (R12184, EC 2.5.1.17). Catalysed by cob(I)alamin adenosyltransferase: FORC2_0159, FORC2_1968.
2. Adenosyl cobyrinate a,c diamide <=> Adenosyl cobyrinate hexaamide. Adenosyl cobyrinate a,c diamide + 4 L-Glutamine + 4 ATP + 4 H2O <=> Adenosyl cobyrinate hexaamide + 4 L-Glutamate + 4 Orthophosphate + 4 ADP (R05225, EC 6.3.5.10). Catalysed by adenosylcobyric acid synthase: FORC2_2690.
3. Adenosyl cobyrinate hexaamide <=> Adenosyl cobinamide. ATP + Adenosyl cobyrinate hexaamide + (R)-1-Aminopropan-2-ol <=> ADP + Orthophosphate + Adenosyl cobinamide (R07302, EC 6.3.1.10). Catalysed by adenosylcobinamide-phosphate synthase: FORC2_2705.
4. Adenosyl cobinamide <=> Adenosyl cobinamide phosphate. Adenosyl cobinamide + ATP <=> Adenosyl cobinamide phosphate + ADP (R05221, EC 2.7.1.156). Catalysed by adenosylcobinamide kinase / adenosylcobinamide-phosphate guanylyltransferase: FORC2_2689. Alternatively: Adenosyl cobinamide + GTP <=> Adenosyl cobinamide phosphate + GDP (R06558, EC 2.7.1.156). Catalysed by adenosylcobinamide kinase / adenosylcobinamide-phosphate guanylyltransferase: FORC2_2689.
* Alternative to steps 3-4: Adenosyl cobyrinate hexaamide <=> Adenosyl cobinamide phosphate. Adenosyl cobyrinate hexaamide + D-1-Aminopropan-2-ol O-phosphate + ATP <=> Adenosyl cobinamide phosphate + ADP + Orthophosphate (R06529, EC 6.3.1.10). Catalysed by adenosylcobinamide-phosphate synthase: FORC2_2705.
5. Adenosyl cobinamide phosphate <=> Adenosine-GDP-cobinamide. Adenosyl cobinamide phosphate + GTP <=> Adenosine-GDP-cobinamide + Diphosphate (R05222, EC 2.7.7.62). Catalysed by adenosylcobinamide kinase / adenosylcobinamide-phosphate guanylyltransferase: FORC2_2689.
6. New starting compound: Dimethylbenzimidazole <=> N1-(5-Phospho-alpha-D-ribosyl)-5,6-dimethylbenzimidazole. Nicotinate D-ribonucleotide + Dimethylbenzimidazole <=> Nicotinate + N1-(5-Phospho-alpha-D-ribosyl)-5,6-dimethylbenzimidazole + H+ (R04148, EC 2.4.2.21). Catalysed by nicotinate-nucleotide--dimethylbenzimidazole phosphoribosyltransferase: FORC2_2686.
7. N1-(5-Phospho-alpha-D-ribosyl)-5,6-dimethylbenzimidazole <=> alpha-Ribazole. N1-(5-Phospho-alpha-D-ribosyl)-5,6-dimethylbenzimidazole + H2O <=> alpha-Ribazole + Orthophosphate (R04594, EC 3.1.3.73). Catalysed by alpha-ribazole phosphatase: FORC2_2687.
8. Adenosine-GDP-cobinamide + alpha-Ribazole <=> Cobamide coenzyme. Cobamide coenzyme + GMP <=> Adenosine-GDP-cobinamide + alpha-Ribazole (R05223, EC 2.7.8.26). Catalysed by adenosylcobinamide-GDP ribazoletransferase: FORC2_2688.

## Riboflavin biosynthesis, plants and bacteria, GTP => riboflavin/FMN/FAD (module M00125, complete in this genome)
1. GTP <=> 2,5-Diamino-6-(5-phospho-D-ribosylamino)pyrimidin-4(3H)-one. GTP + 4 H2O <=> Formate + 2,5-Diamino-6-(5-phospho-D-ribosylamino)pyrimidin-4(3H)-one + 2 Orthophosphate (R00425, EC 3.5.4.25). Catalysed by GTP cyclohydrolase II: FORC2_1988.
2. 2,5-Diamino-6-(5-phospho-D-ribosylamino)pyrimidin-4(3H)-one <=> 5-Amino-6-(5'-phosphoribosylamino)uracil. 2,5-Diamino-6-(5-phospho-D-ribosylamino)pyrimidin-4(3H)-one + H2O <=> 5-Amino-6-(5'-phosphoribosylamino)uracil + Ammonia (R03459, EC 3.5.4.26). Catalysed by diaminohydroxyphosphoribosylaminopyrimidine deaminase / 5-amino-6-(5-phosphoribosylamino)uracil reductase: FORC2_3120.
3. 5-Amino-6-(5'-phosphoribosylamino)uracil <=> 5-Amino-6-(5'-phospho-D-ribitylamino)uracil. 5-Amino-6-(5'-phospho-D-ribitylamino)uracil + NADP+ <=> 5-Amino-6-(5'-phosphoribosylamino)uracil + NADPH + H+ (R03458, EC 1.1.1.193). Catalysed by diaminohydroxyphosphoribosylaminopyrimidine deaminase / 5-amino-6-(5-phosphoribosylamino)uracil reductase: FORC2_3120.
4. 5-Amino-6-(5'-phospho-D-ribitylamino)uracil <=> 5-Amino-6-(1-D-ribitylamino)uracil. 5-Amino-6-(5'-phospho-D-ribitylamino)uracil + H2O <=> 5-Amino-6-(1-D-ribitylamino)uracil + Orthophosphate (R07280, EC 3.1.3.104). Catalysed by FMN hydrolase / 5-amino-6-(5-phospho-D-ribitylamino)uracil phosphatase: FORC2_2362; FMN hydrolase / 5-amino-6-(5-phospho-D-ribitylamino)uracil phosphatase: FORC2_3906.
5. New starting compound: D-Ribulose 5-phosphate <=> L-3,4-Dihydroxybutan-2-one 4-phosphate. D-Ribulose 5-phosphate <=> L-3,4-Dihydroxybutan-2-one 4-phosphate + Formate (R07281, EC 4.1.99.12). Catalysed by 3,4-dihydroxy 2-butanone 4-phosphate synthase: FORC2_0584.
6. 5-Amino-6-(1-D-ribitylamino)uracil + L-3,4-Dihydroxybutan-2-one 4-phosphate <=> 6,7-Dimethyl-8-(D-ribityl)lumazine. 5-Amino-6-(1-D-ribitylamino)uracil + L-3,4-Dihydroxybutan-2-one 4-phosphate <=> 6,7-Dimethyl-8-(D-ribityl)lumazine + 2 H2O + Orthophosphate (R04457, EC 2.5.1.78). Catalysed by 6,7-dimethyl-8-ribityllumazine synthase: FORC2_3119.
7. 6,7-Dimethyl-8-(D-ribityl)lumazine <=> Riboflavin. 2 6,7-Dimethyl-8-(D-ribityl)lumazine <=> Riboflavin + 5-Amino-6-(1-D-ribitylamino)uracil (R00066, EC 2.5.1.9). Catalysed by riboflavin synthase: FORC2_2185.
8. Riboflavin <=> FMN. ATP + Riboflavin <=> ADP + FMN (R00549, EC 2.7.1.26). Catalysed by riboflavin kinase / FMN adenylyltransferase: FORC2_3481.
9. FMN <=> FAD. ATP + FMN <=> Diphosphate + FAD (R00161, EC 2.7.7.2). Catalysed by riboflavin kinase / FMN adenylyltransferase: FORC2_3481.

## Menaquinone biosynthesis, chorismate (+ polyprenyl-PP) => menaquinol (module M00116, complete in this genome)
1. Chorismate <=> Isochorismate (R01717, EC 5.4.4.2). Catalysed by menaquinone-specific isochorismate synthase: FORC2_1416.
2. Isochorismate <=> 2-Succinyl-5-enolpyruvyl-6-hydroxy-3-cyclohexene-1-carboxylate. Isochorismate + 2-Oxoglutarate <=> 2-Succinyl-5-enolpyruvyl-6-hydroxy-3-cyclohexene-1-carboxylate + CO2 (R08165, EC 2.2.1.9). Catalysed by 2-succinyl-5-enolpyruvyl-6-hydroxy-3-cyclohexene-1-carboxylate synthase: FORC2_1417.
3. 2-Succinyl-5-enolpyruvyl-6-hydroxy-3-cyclohexene-1-carboxylate <=> (1R,6R)-6-Hydroxy-2-succinylcyclohexa-2,4-diene-1-carboxylate. 2-Succinyl-5-enolpyruvyl-6-hydroxy-3-cyclohexene-1-carboxylate <=> (1R,6R)-6-Hydroxy-2-succinylcyclohexa-2,4-diene-1-carboxylate + Pyruvate (R08166, EC 4.2.99.20). Catalysed by 2-succinyl-6-hydroxy-2,4-cyclohexadiene-1-carboxylate synthase: FORC2_1418.
4. (1R,6R)-6-Hydroxy-2-succinylcyclohexa-2,4-diene-1-carboxylate <=> 2-Succinylbenzoate. 2-Succinylbenzoate + H2O <=> (1R,6R)-6-Hydroxy-2-succinylcyclohexa-2,4-diene-1-carboxylate (R04031, EC 4.2.1.113). Catalysed by o-succinylbenzoate synthase: FORC2_1420.
5. 2-Succinylbenzoate <=> 2-Succinylbenzoyl-CoA. ATP + 2-Succinylbenzoate + CoA <=> AMP + Diphosphate + 2-Succinylbenzoyl-CoA (R04030, EC 6.2.1.26). Catalysed by o-succinylbenzoate---CoA ligase: FORC2_1421.
6. 2-Succinylbenzoyl-CoA <=> 1,4-Dihydroxy-2-naphthoyl-CoA. 2-Succinylbenzoyl-CoA <=> 1,4-Dihydroxy-2-naphthoyl-CoA + H2O (R07263, EC 4.1.3.36). Catalysed by naphthoate synthase: FORC2_1419.
7. 1,4-Dihydroxy-2-naphthoyl-CoA <=> 1,4-Dihydroxy-2-naphthoate. 1,4-Dihydroxy-2-naphthoyl-CoA + H2O <=> 1,4-Dihydroxy-2-naphthoate + CoA (R07262, EC 3.1.2.28). Catalysed by 1,4-dihydroxy-2-naphthoyl-CoA hydrolase: FORC2_2196.
8. 1,4-Dihydroxy-2-naphthoate + all-trans-Polyprenyl diphosphate <=> Demethylmenaquinol. all-trans-Polyprenyl diphosphate + 1,4-Dihydroxy-2-naphthoate <=> Demethylmenaquinol + Diphosphate + CO2 (R10757, EC 2.5.1.74). Catalysed by 1,4-dihydroxy-2-naphthoate polyprenyltransferase: FORC2_3995.
